NAD metabolism in Pseudomonas putida HB3267
Subsystem of AGORA2 Pseudomonas putida HB3267, a genome-scale metabolic model of Pseudomonas putida HB3267, version 2.01. It holds 17 reactions and 18 genes.
Reactions are grouped by the subsystem they have in other AGORA2 strains.

1. L-aspartate oxidase (ASPO1), EC 1.4.3.16
   L-aspartate + H2O + O2 -> Hydrogen peroxide + Ammonium + Oxaloacetate  (cytoplasm)
   Genes: B479_RS21310

2. L-aspartate oxidase (ASPO5), EC 1.4.3.16
   L-aspartate + Fumarate -> H+ + Iminoaspartate + Succinate  (cytoplasm)

3. quinolinate synthase (QULNS), EC 4.1.99.-
   Dihydroxyacetone phosphate + Iminoaspartate -> 2 H2O + phosphate + quinolinate(2-)  (cytoplasm)
   Genes: 1215088.3.4063.peg

4. Nicotinate-Nucleotide Diphosphorylase (Carboxylating) (NNDPR), EC 2.4.2.19
   2 H+ + 5-Phospho-alpha-D-ribose 1-diphosphate + quinolinate(2-) -> CO2 + Nicotinate D-ribonucleotide + Diphosphate  (cytoplasm)
   Genes: 1215088.3.884.peg

5. Nicotinate-Nucleotide Adenylyltransferase (NNATr), EC 2.7.7.1, 2.7.7.18
   ATP + H+ + Nicotinate D-ribonucleotide -> Deamino-NAD+ + Diphosphate  (cytoplasm)
   Genes: 1215088.3.4709_4.peg

6. NAD synthase (nh3) (NADS1), EC 6.3.1.5, 6.3.5.1
   ATP + Deamino-NAD+ + Ammonium -> AMP + H+ + NAD+ + Diphosphate  (cytoplasm)
   Genes: 1215088.3.4770.peg

7. Nicotinate-nucleotide dimethylbenzimidazole phosphoribosyltransferase (NNDMBRT), EC 2.4.2.21
   5,6-Dimethylbenzimidazole + Nicotinate D-ribonucleotide -> N1-(5-Phospho-alpha-D-ribosyl)-5,6-dimethylbenzimidazole + H+ + Nicotinate  (cytoplasm)
   Genes: B479_RS06495

8. NAPRTase (NAPRT), EC 2.4.2.11
   H+ + Nicotinate + 5-Phospho-alpha-D-ribose 1-diphosphate -> Nicotinate D-ribonucleotide + Diphosphate  (cytoplasm)
   Genes: B479_RS23935 or B479_RS15785

9. Nicotinate D-Ribonucleotide Phosphohydrolase (NT5C), EC 3.1.3.-, 3.1.3.5
   H2O + Nicotinate D-ribonucleotide -> Nicotinate D-ribonucleoside + phosphate  (cytoplasm)
   Genes: B479_RS10930

10. nucleotide phosphatase (NP1_r), EC 2.4.2.1
   H+ + Nicotinate + alpha-D-Ribose 1-phosphate <-> Nicotinate D-ribonucleoside + phosphate  (cytoplasm)
   Genes: B479_RS25425

11. L-aspartate oxidase (ASPO6), EC 1.4.3.16
   L-aspartate + O2 -> Hydrogen peroxide + H+ + Iminoaspartate  (cytoplasm)
   Genes: 1215088.3.4252.peg

12. NAD Kinase (NADK), EC 2.7.1.23
   ATP + NAD+ -> ADP + H+ + NADP+  (cytoplasm)
   Genes: B479_RS07885

13. NAD kinase (dTTP) (NADK2), EC 2.7.1.23
   dTTP + NAD+ -> dTDP + H+ + NADP+  (cytoplasm)
   Genes: B479_RS07885

14. NMN phosphatase (NMNPH), EC 3.1.3.2
   ADP + H+ + NMN -> ATP + N-Ribosylnicotinamide  (cytoplasm)
   Genes: B479_RS12360

15. Purine-Nucleoside Phosphorylase (PNP), EC 2.4.2.-, 2.4.2.1
   phosphate + N-Ribosylnicotinamide <-> H+ + Nicotinamide + alpha-D-Ribose 1-phosphate  (cytoplasm)
   Genes: B479_RS25425

16. nicotinamidase (NNAM), EC 3.5.1.19
   H2O + Nicotinamide -> Nicotinate + Ammonium  (cytoplasm)
   Genes: B479_RS15780

17. NAD(P) transhydrogenase (B-specific) (THD1), EC 1.6.1.1
   NAD+ + NADPH <-> NADH + NADP+  (cytoplasm)
   Genes: B479_RS08515 or B479_RS01095 or B479_RS01090 or B479_RS01085